Ubiquinone and other terpenoid-quinone biosynthesis in Yarrowia lipolytica
Subsystem of v4.1.2 (Halion1/dFBA-Y.lipo), a genome-scale metabolic model of Yarrowia lipolytica. It holds 10 reactions and 11 genes.

- 2-hexaprenyl-6-methoxyphenol + oxygen => 2-hexaprenyl-6-methoxy-1,4-benzoquinone + H2O in the mitochondrion. 2-hexaprenyl-6-methoxyphenol monooxygenase (EC 1.14.13.-, 2.1.1.114, 2.1.1.201, 2.1.1.64, 2.7.-.-), encoded by YALI0F27247g and YALI0B15664g and YALI0A09042g and YALI0F27313g and YALI0C18205g and YALI0B15884g and YALI0E15224g. PMID 15792955. Reaction included due to orthology and bidirectional BLAST with S. cerevisiae gene, added by getModelFromHomology, manual curated grRules
- 2-hexaprenyl-6-methoxy-1,4-benzoquinone + S-adenosyl-L-methionine => 2-hexaprenyl-6-methoxy-3-methyl-1,4-benzoquinone + H+ + S-adenosyl-L-homocysteine in the mitochondrion. 2-hexaprenyl-6-methoxy-1,4-benzoquinone methyltransferase (EC 1.14.13.-, 2.1.1.114, 2.1.1.201, 2.1.1.64, 2.7.-.-), encoded by YALI0F27247g and YALI0B15664g and YALI0A09042g and YALI0F27313g and YALI0C18205g and YALI0B15884g and YALI0E15224g. PMID 15792955. Reaction included due to orthology and bidirectional BLAST with S. cerevisiae gene, added by getModelFromHomology, manual curated grRules
- 2-hexaprenyl-6-methoxy-3-methyl-1,4-benzoquinone + H+ + NADH + oxygen => 2-hexaprenyl-5-hydroxy-6-methoxy-3-methyl-1,4-benzoquinone + H2O + NAD in the mitochondrion. quinone oxidoreductase (EC 1.14.13.-, 2.1.1.114, 2.1.1.201, 2.1.1.64, 2.7.-.-), encoded by YALI0F27247g and YALI0B15664g and YALI0A09042g and YALI0F27313g and YALI0C18205g and YALI0B15884g and YALI0E15224g. Reaction included due to orthology and bidirectional BLAST with S. cerevisiae gene, added by getModelFromHomology, manual curated grRules
- 2-hexaprenyl-5-hydroxy-6-methoxy-3-methyl-1,4-benzoquinone + H+ + S-adenosyl-L-methionine => S-adenosyl-L-homocysteine + ubiquinol-6 in the mitochondrion. hexaprenyldihydroxybenzoate methyltransferase (EC 1.14.13.-, 2.1.1.114, 2.1.1.201, 2.1.1.64, 2.7.-.-), encoded by YALI0F27247g and YALI0B15664g and YALI0A09042g and YALI0F27313g and YALI0C18205g and YALI0B15884g and YALI0E15224g. Reaction included due to orthology and bidirectional BLAST with S. cerevisiae gene, added by getModelFromHomology, manual curated grRules
- 4-hydroxybenzoate + hexaprenyl diphosphate => 3-hexaprenyl-4-hydroxybenzoic acid + diphosphate in the mitochondrion. hydroxybenzoate octaprenyltransferase (EC 2.5.1.39), encoded by YALI0F05610g. Reaction included due to orthology and bidirectional BLAST with S. cerevisiae gene, added by getModelFromHomology
- 3-hexaprenyl-4,5-dihydroxybenzoic acid + S-adenosyl-L-methionine => 3-hexaprenyl-4-hydroxy-5-methoxybenzoic acid + H+ + S-adenosyl-L-homocysteine in the mitochondrion. S-adenosyl-L-methionine:3-hexaprenyl-4,5-dihydroxylate O-methyltransferase (EC 1.14.13.-, 2.1.1.114, 2.1.1.201, 2.1.1.64, 2.7.-.-), encoded by YALI0F27247g and YALI0B15664g and YALI0A09042g and YALI0F27313g and YALI0C18205g and YALI0B15884g and YALI0E15224g. PMID 15792955. Reaction included due to orthology and bidirectional BLAST with S. cerevisiae gene, added by getModelFromHomology, manual curated grRules
- 2-oxoadipic acid + L-glutamate <=> 2-oxoglutarate + L-2-aminoadipate in the cytoplasm. 2-aminoadipate transaminase (EC 2.6.1.39, 2.6.1.57, 2.6.1.7), encoded by YALI0E08360g or YALI0E20977g or YALI0E28787g. PMID 10714900, 19342587. Reaction included due to orthology and bidirectional BLAST with S. cerevisiae gene, added by getModelFromHomology
- 2-oxoglutarate + L-phenylalanine <=> keto-phenylpyruvate + L-glutamate in the cytoplasm. phenylalanine transaminase (EC 2.6.1.39, 2.6.1.57), encoded by YALI0E20977g. PMID 9491082, 9491083. Reaction included due to orthology and bidirectional BLAST with S. cerevisiae gene, added by getModelFromHomology
- 3-(4-hydroxyphenyl)pyruvate + L-glutamate <=> 2-oxoglutarate + L-tyrosine in the cytoplasm. tyrosine transaminase (EC 2.6.1.39, 2.6.1.57), encoded by YALI0E20977g. PMID 9491082, 9491083. Reaction included due to orthology and bidirectional BLAST with S. cerevisiae gene, added by getModelFromHomology
- 2-oxoglutarate + L-tryptophan => indole-3-pyruvate + L-glutamate in the cytoplasm. tryptophan transaminase (EC 2.6.1.39, 2.6.1.57), encoded by YALI0E20977g. PMID 9491082, 9491083. Reaction included due to orthology and bidirectional BLAST with S. cerevisiae gene, added by getModelFromHomology

Genes: YALI0E08360g, YALI0E20977g, YALI0E28787g, YALI0F27247g, YALI0B15664g, YALI0A09042g, YALI0F27313g, YALI0C18205g, YALI0B15884g, YALI0E15224g, YALI0F05610g